Path2Models BMID000000141999: Carotenoid biosynthesis
Organism: Pseudomonas stutzeri (strain A1501)
23 reactions and 9 genes.
The model assigns no subsystems; reactions are grouped by the KEGG pathway of their KEGG reaction, so a group may be only a fragment of its pathway. Arrows are two-way because the pipeline did not curate directions.

- H2O + lutein + NAD(+) <-> H(+) + NADH(2-) + alpha-cryptoxanthin + dioxygen in the intracellular. alpha-cryptoxanthin,NADH:oxygen 3-oxidoreductase (EC 1.14.13.129), encoded by PST_3871. KEGG R07851.
- H2O + 3'-hydroxyechinenone + NAD(+) <-> H(+) + NADH(2-) + echinenone + dioxygen in the intracellular. echinenone,NADH:oxygen 3'-oxidoreductase (EC 1.14.13.129), encoded by PST_3871. KEGG R07561.
- H2O + 3-hydroxyechinenone + NAD(+) <-> H(+) + NADH(2-) + echinenone + dioxygen in the intracellular. echinenone,NADH:oxygen 3-oxidoreductase (EC 1.14.13.129), encoded by PST_3871. KEGG R07562.
- H2O + adonirubin + NAD(+) <-> H(+) + NADH(2-) + canthaxanthin + dioxygen in the intracellular. canthaxanthin,NADH:oxygen 3-oxidoreductase (EC 1.14.13.129), encoded by PST_3871. KEGG R07568.
- H2O + astaxanthin + NAD(+) <-> H(+) + NADH(2-) + adonirubin + dioxygen in the intracellular. phoenicoxanthin,NADH:oxygen 3'-oxidoreductase (EC 1.14.13.129), encoded by PST_3871. KEGG R07572.
- H2O + adonixanthin + NAD(+) <-> H(+) + NADH(2-) + 3'-hydroxyechinenone + dioxygen in the intracellular. 3'-hydroxyechinenone,NADH:oxygen 3-oxidoreductase (EC 1.14.13.129), encoded by PST_3871. KEGG R07569.
- H2O + adonixanthin + NAD(+) <-> H(+) + NADH(2-) + dioxygen + 3-hydroxyechinenone in the intracellular. 3-hydroxyechinenone,NADH:oxygen 3'-oxidoreductase (EC 1.14.13.129), encoded by PST_3871. KEGG R07570.
- H2O + zeaxanthin + NAD(+) <-> H(+) + NADH(2-) + beta-cryptoxanthin + dioxygen in the intracellular. beta-cryptoxanthin,NADH:oxygen 3'-oxidoreductase (EC 1.14.13.129), encoded by PST_3871 or MetaCyc_GJER_3866_MONOMER. KEGG R07559.
- beta-cryptoxanthin + H2O + NAD(+) <-> H(+) + NADH(2-) + dioxygen + all-trans-beta-carotene in the intracellular. beta-carotene,NADH:oxygen 3-oxidoreductase (EC 1.14.13.129), encoded by PST_3871. KEGG R07558.
- all-trans-beta-carotene <-> gamma-carotene in the intracellular. carotenoid beta-end group lyase (decyclizing) (EC 5.5.1.19), encoded by PST_3874. KEGG R03824.
- lycopene <-> gamma-carotene in the intracellular. carotenoid beta-end group lyase (decyclizing) (EC 5.5.1.19), encoded by PST_3874. KEGG R05341.
- H2O + NAD(+) + zeinoxanthin <-> H(+) + NADH(2-) + alpha-carotene + dioxygen in the intracellular. alpha-carotene,NADH:oxygen 3-oxidoreductase (EC 1.14.13.129), encoded by PST_3871. KEGG R07530.
- delta-carotene <-> alpha-carotene in the intracellular. carotenoid beta-end group lyase (decyclizing) (EC 5.5.1.-, 5.5.1.19), encoded by PST_3874. KEGG R06962.
- 2 H2O + lycopene + an oxidized electron acceptor <-> AH2 + dioxygen + neurosporene in the intracellular. Neurosporene, hydrogen-donor:oxygen oxidoreductase (EC 1.3.5.6, 1.3.99.26, 1.3.99.30, 1.3.99.31), encoded by PST_3873. KEGG R04800.
- 15-cis-phytoene + an oxidized electron acceptor <-> all-trans-phytofluene + AH2 in the intracellular. 15-cis-phytoene:acceptor oxidoreductase (EC 1.3.99.-, 1.3.99.28, 1.3.99.29, 1.3.99.30, 1.3.99.31), encoded by PST_3873 or MetaCyc_GJER_3868_MONOMER. KEGG R09692.
- all-trans-zeta-carotene + AH2 <-> all-trans-phytofluene + an oxidized electron acceptor in the intracellular. 15-cis-phytoene:acceptor oxidoreductase (EC 1.3.5.5, 1.3.99.-, 1.3.99.28, 1.3.99.29, 1.3.99.30, 1.3.99.31), encoded by PST_3873. KEGG R04787.
- 2 H2O + an oxidized electron acceptor + neurosporene <-> all-trans-zeta-carotene + AH2 + dioxygen in the intracellular. zeta-Carotene, hydrogen-donor:oxygen oxidoreductase (EC 1.3.5.6, 1.3.99.26, 1.3.99.28, 1.3.99.30, 1.3.99.31), encoded by PST_3873. KEGG R04798.
- neurosporene <-> beta-zeacarotene in the intracellular. carotenoid beta-end group lyase (decyclizing) (EC 5.5.1.-, 5.5.1.19), encoded by PST_3874. KEGG R04801.
- beta-zeacarotene <-> 7,8-Dihydro-beta-carotene in the intracellular. carotenoid beta-end group lyase (decyclizing) (EC 5.5.1.19), encoded by PST_3874. KEGG R07856.
- 2 H(+) + 2 UDP + zeaxanthin bis(beta-D-glucoside) <-> zeaxanthin + 2 UDP-D-glucose(2-) in the intracellular. UDP-glucose:zeaxanthin beta-D-glucosyltransferase (EC 2.4.1.276), encoded by PST_3875 or MetaCyc_GJER_3870_MONOMER. KEGG R07574.
- 2 Geranylgeranyl diphosphate <-> diphosphate(3-) + (1R,2R,3R)-prephytoene diphosphate in the intracellular. Geranylgeranyl-diphosphate:geranylgeranyl-diphosphate geranylgeranyltransferase (EC 2.5.1.32, 2.5.1.99), encoded by PST_3872. KEGG R02065.
- diphosphate(3-) + 15-cis-phytoene <-> (1R,2R,3R)-prephytoene diphosphate in the intracellular. prephytoene diphosphate:geranylgeranyl-diphosphate geranylgeranyltransferase (EC 2.5.1.32), encoded by PST_3872. KEGG R04218.
- diphosphate(3-) + all-trans-phytoene <-> (1R,2R,3R)-prephytoene diphosphate in the intracellular. prephytoene diphosphate:geranylgeranyl-diphosphate geranylgeranyltransferase (EC 2.5.1.32, 2.5.1.99), encoded by PST_3872 or MetaCyc_GJER_3867_MONOMER. KEGG R07270.

Genes: PST_3874, PST_3871, PST_3875, MetaCyc_GJER_3870_MONOMER, MetaCyc_GJER_3866_MONOMER, PST_3872, MetaCyc_GJER_3867_MONOMER, PST_3873, MetaCyc_GJER_3868_MONOMER